One subsystem of Path2Models BMID000000141389, a genome-scale metabolic model of Desulfurispirillum indicum (strain ATCC BAA-1389 / S5): 3 reactions and 3 genes.
The model assigns no subsystems; reactions are grouped by the KEGG pathway of their KEGG reaction, so a group may be only a fragment of its pathway. Arrows are two-way because the pipeline did not curate directions.

- H(+) + beta-D-glucose 6-phosphate(2-) + ADP <-> ATP + D-glucopyranose in the intracellular. ATP:D-glucose 6-phosphotransferase (EC 2.7.1.1, 2.7.1.2), encoded by Selin_0420. KEGG R00299.
- 2 H(+) + flavin mononucleotide + NADPH <-> FMNH2 + NADP(+) in the intracellular. FMNH2:NADP+ oxidoreductase (EC 1.5.1.-, 1.5.1.29, 1.5.1.38, 1.5.1.39), encoded by MetaCyc_GHGZ_294_MONOMER. KEGG R05706.
- 2 H(+) + NADH(2-) + flavin mononucleotide <-> FMNH2 + NAD(+) in the intracellular. FMNH2:NAD+ oxidoreductase (EC 1.5.1.-, 1.5.1.29, 1.5.1.39, 1.5.1.41, 1.5.1.42), encoded by MetaCyc_GHGZ_1438_MONOMER. KEGG R05705.

Subsystem: Butirosin and neomycin biosynthesis